328813.0 (lanl/friendlyNets): Cysteine and methionine metabolism
Organism: Alistipes onderdonkii
14 reactions and 11 genes.
The model file names no subsystems; reactions are grouped by the subsystem or pathway that their identifiers have in BiGG, VMH, KEGG or MetaCyc, so a group may be only a fragment of its pathway.

reaction | equation | compartment | EC | gene rule | PMID
O4-succinyl-L-homoserine:hydrogen sulfide S-(3-amino-3-carboxypropyl)transferase | O-Succinyl-L-homoserine + H2S → Succinate + Homocysteine | cytosol | 2.5.1.-, 2.5.1.48 | WP_022333688.1 | -
O-Succinyl-L-homoserine succinate-lyase (adding cysteine) | L-Cysteine + O-Succinyl-L-homoserine ⇌ (2R)-2-azaniumyl-4-{[(2R)-2-azaniumyl-2-carboxylatoethyl]sulfanyl}butanoate + Succinate + H+ | cytosol | 2.5.1.48, 4.2.99.9 | WP_022333688.1 | -
5-Methyltetrahydropteroyltri-L-glutamate:L-homocysteine S-methyltransferase | Homocysteine + 5-Methyltetrahydropteroyltri-L-glutamate ⇌ L-Methionine + Tetrahydropteroyltri-L-glutamate | cytosol | 2.1.1.14 | WP_141405634.1 | -
ATP:L-methionine S-adenosyltransferase | H2O + ATP + L-Methionine → Phosphate + PPi + S-Adenosyl-L-methionine + H+ | cytosol | 2.5.1.6 | WP_055203513.1 | -
L-methionine:oxidized-thioredoxin S-oxidoreductase | H2O + L-Methionine + trdox ⇌ L-Methionine S-oxide + trdrd | cytosol | 1.8.4.13, 1.8.4.14 | WP_055201802.1 | -
O-acetyl-L-homoserine acetate-lyase (L-homocysteine forming) | O-Acetyl-L-homoserine + H2S2O3 + trdrd → Acetate + H+ + Sulfite + Homocysteine + trdox | cytosol | - | WP_022333688.1 | -
O3-Acetyl-L-serine acetate-lyase (adding hydrogen sulfide) | S-sulfocysteine + Acetate + H+ → H2S2O3 + O-Acetyl-L-serine | cytosol | 2.5.1.47, 2.5.1.48 | - | -
O3-acetyl-L-serine:hydrogen-sulfide 2-amino-2-carboxyethyltransferase | H2S + O-Acetyl-L-serine → Acetate + L-Cysteine | cytosol | 2.5.1.47, 2.5.1.65 | WP_055202373.1 | -
L-Cysteine:2-oxoglutarate aminotransferase | 2-Oxoglutarate + L-Cysteine ⇌ Mercaptopyruvate + L-Glutamate | cytosol | 2.6.1.1, 2.6.1.3 | WP_022333473.1 or WP_018696047.1 or WP_055202795.1 | -
5-Methyltetrahydrofolate:L-homocysteine S-methyltransferase | Homocysteine + 5-Methyltetrahydrofolate ⇌ L-Methionine + Tetrahydrofolate | cytosol | 2.1.1.13 | WP_055210952.1 | -
S-Adenosyl-L-homocysteine hydrolase | H2O + S-Adenosyl-homocysteine ⇌ Homocysteine + Adenosine | cytosol | 3.3.1.1 | WP_026318250.1 | -
Acetyl-CoA:L-homoserine O-acetyltransferase | Acetyl-CoA + L-Homoserine → CoA + O-Acetyl-L-homoserine | cytosol | 2.3.1.31 | WP_022333689.1 | -
O-acetyl-L-homoserine:hydrogen sulfide S-(3-amino-3-carboxypropyl)transferase | H2S + O-Acetyl-L-homoserine → Acetate + Homocysteine | cytosol | 2.5.1.49, 4.2.99.10 | WP_022333688.1 | -
Coenzyme A:oxidized-glutathione oxidoreductase | L-Cystine + Sulfate → L-Cysteine + S-sulfocysteine | cytosol | 1.8.4.3 | - | -

Genes: WP_055202373.1, WP_022333688.1, WP_141405634.1, WP_055203513.1, WP_022333473.1, WP_018696047.1, WP_055202795.1, WP_055201802.1, WP_022333689.1, WP_055210952.1, WP_026318250.1